One subsystem of Results_151012_ethanol_0.25_iMM904_NADcorrected_1127_FTHFLm_g_m_n_c (tlawrence3/Tasmanian-Devil), a genome-scale metabolic model of Saccharomyces cerevisiae S288C: 14 reactions and 15 genes.
The model file names no subsystems; reactions are grouped by the subsystem or pathway that their identifiers have in BiGG, VMH, KEGG or MetaCyc, so a group may be only a fragment of its pathway.

- 5 O 1 Carboxyvinyl 3 phosphoshikimate -> chorismate in the cytosol. Chorismate synthase (EC 4.2.3.5), encoded by ARO2 [YGL148W].
- chorismate -> Prephenate in the cytosol. Chorismate mutase (EC 5.4.99.5), encoded by ARO7 [YPR060C].
- Prephenate -> 3 4 Hydroxyphenyl pyruvate + CO2 in the cytosol. Prephenate dehydrogenase (EC 1.3.1.12), no gene assigned.
- 3 4 Hydroxyphenyl pyruvate + L_Glutamate -> 2_Oxoglutarate + L_Tyrosine in the cytosol. Tyrosine transaminase  irreversible (EC 2.6.1.1, 2.6.1.5, 2.6.1.57), encoded by ARO8 [YGL202W] or ARO9 [YHR137W] or AAT2 [YLR027C].
- 2_Oxoglutarate + L_Phenylalanine <-> L_Glutamate + Phenylpyruvate in the cytosol. Phenylalanine transaminase (EC 2.6.1.1, 2.6.1.5, 2.6.1.57), encoded by ARO9 [YHR137W] or ARO8 [YGL202W].
- 10_Formyltetrahydrofolate + L_Tyrosine -> N Formyl L tyrosine + 5 6 7 8 Tetrahydrofolate in the cytosol. L tyrosine N formyltransferase, encoded by DIT1 [YDR403W].
- 2 N Formyl L tyrosine -> N N bisformyl dityrosine in the cytosol. N formyltyrosine oxidase, encoded by DIT2 [YDR402C] and NCP1 [YHR042W].
- Prephenate -> CO2 + Phenylpyruvate in the cytosol. Prephenate dehydratase (EC 4.2.1.51, 4.2.1.91), encoded by PHA2 [YNL316C].
- D Erythrose 4 phosphate + Phosphoenolpyruvate -> 2 Dehydro 3 deoxy D arabino heptonate 7 phosphate in the mitochondrion. 2 deoxy D arabino heptulosonate 7 phosphate synthetase  mitochondrial (EC 2.5.1.54), encoded by ARO3 [YDR035W].
- 2 Dehydro 3 deoxy D arabino heptonate 7 phosphate -> 3_Dehydroquinate in the cytosol. 3-dehydroquinate synthase (EC 4.2.3.4), encoded by ARO1 [YDR127W].
- 3_Dehydroquinate -> 3_Dehydroshikimate in the cytosol. 3-dehydroquinate dehydratase, irreversible (EC 4.2.1.10), encoded by ARO1 [YDR127W].
- Acetyl_CoA + Spermine -> N1_Acetylspermine + Coenzyme_A in the cytosol. Diamine transaminase (EC 2.3.1.57), no gene assigned.
- Indolepyruvate <-> CO2 + Indole 3 acetaldehyde in the cytosol. Indole 3 pyruvate decarboxylase (EC 4.1.1.43, 4.1.1.74), encoded by PDC5 [YLR134W] or PDC1 [YLR044C] or PDC6 [YGR087C] or ARO10 [YDR380W].
- Shikimate -> Shikimate 5 phosphate in the cytosol. Shikimate kinase (EC 2.7.1.71), encoded by ARO1 [YDR127W].

Subsystem: Tyrosine, Tryptophan, and Phenylalanine Metabolism